C_reinhardtii_iCre1355_auto (ankueken/network_reduction_by_balanced_complexes): Demand
Organism: Chlamydomonas reinhardtii
27 reactions.

Boundary reactions, cytosol, leaves the system: Asn(-b1)GlcNAc(4-b1)GlcNAc(4-b1)Man[(6-a1)Man](3-a1)Man; Homocarnosine; Sodium; 1,2-Diacyl-sn-glycerol (1-(11Z)-octadecenoyl,2-hexadecanoyl, 18:1(11Z)/16:0); 1,2-Diacyl-sn-glycerol (1-(9Z)-octadecenoyl,2-hexadecanoyl, 18:1(9Z)/16:0); 5'-Deoxyadenosine; 1,3-beta-D-Glucan (Callose); (2R,3Z)-phycocyanobilin; Triacylglycerol (16:0/18:1(11Z)/18:0).
Boundary reactions, mitochondria, leaves the system: (R)-3-Hydroxybutanoate; L-Glutamate 5-semialdehyde; Sodium; Ureidoglycine; (-)-Ureidoglycolate; S-Adenosyl-4-methylthio-2-oxobutanoate.
Boundary reactions, glyoxysome, leaves the system: (R)-3-Hydroxybutanoate; Sodium.
Boundary reactions, chloroplast, leaves the system: Isocitrate; Sodium; Nitric oxide; photon (608 to 666 nm, orange/red); Plastoquinol A; Fe2+; starch n=300 repeat units (80 repeat units amylose, 220 repeat units amylopectin, corresponds to maize starch).
Boundary reactions, thylakoid Lumen, leaves the system: O2 (Dummy metabolite to resolve Type IV path); photon (659 to 684 nm, red); photon (662 to 691 nm, red).